One subsystem of AGORA2 Escherichia coli EPEC C342 62, a genome-scale metabolic model of Escherichia coli EPEC C342 62, version 2.01: 6 reactions and 10 genes.

1. GTP:alpha-D-glucose-1-phosphate guanylyltransferase
   D-Glucose 1-phosphate + GTP + H+ -> GDP-glucose + Diphosphate  (cytosol)
   Genes: BE74_RS17910 or WP_000011600.1

2. CDP-3,6-dideoxy-D-glucose 2-epimerase
   CDP-3,6-dideoxy-D-glucose <-> CDP-3,6-dideoxy-D-mannose  (cytosol)
   Genes: BE74_RS02755 or WP_000866672.1

3. ADP:glucose-1-phosphate adenylyltransferase
   ADP + D-Glucose 1-phosphate + H+ <-> ADP alpha-D-glucoside(2-) + phosphate  (cytosol)
   Genes: WP_001090383.1

4. Glucose-1-Phosphate Thymidylyltransferase, EC 2.7.7.24
   dTTP + D-Glucose 1-phosphate + H+ -> dTDP-glucose(2-) + Diphosphate  (cytosol)
   Genes: BE74_RS02740
   MetaNetX MNXR69063

5. DTDPglucose 4, 6-Dehydratase, EC 4.2.1.46
   dTDP-glucose(2-) -> dTDP-4-dehydro-6-deoxy-alpha-D-glucose(2-) + H2O  (cytosol)
   Genes: BE74_RS02745 or WP_001226588.1
   MetaNetX MNXR5009

6. ATP:D-ribose-5-phosphate 1-phosphotransferase
   ATP + alpha-D-Ribose 5-phosphate <-> ADP + H+ + D-Ribose 1,5-bisphosphate  (cytosol)
   Genes: WP_000068079.1 or BE74_RS16060

Subsystem: Nucleotide sugar metabolism